OFructModel (HelgeMonsson/MasterThesis): Glutamate metabolism
Organism: Escherichia coli str. K-12 substr. MG1655
6 reactions and 9 genes.
The model file names no subsystems; reactions are grouped by the subsystem or pathway that their identifiers have in BiGG, VMH, KEGG or MetaCyc, so a group may be only a fragment of its pathway.

1. Glutaminase (GLUNpp), EC 1.4.1.13, 1.4.7.1, 3.5.1.2
   L-Glutamine + H2O → L-Glutamate + Ammonium  (periplasm)
   Genes: ansB [b2957]

2. Glutamine synthetase (GLNS), EC 6.3.1.2
   ATP + L-Glutamate + Ammonium → ADP + L-Glutamine + H+ + Phosphate  (cytosol)
   Genes: glnA [b3870]

3. Glutaminase (GLUN), EC 1.4.1.13, 1.4.7.1, 3.5.1.2
   L-Glutamine + H2O → L-Glutamate + Ammonium  (cytosol)
   Genes: glsA [b0485] or glsB [b1524]

4. Glutamate Decarboxylase (GLUDC), EC 4.1.1.15
   L-Glutamate + H+ → 4-Aminobutanoate + CO2  (cytosol)
   Genes: gadA [b3517] or gadB [b1493]

5. Glutamate dehydrogenase (NADP) (GLUDy), EC 1.4.1.13, 1.4.1.3, 1.4.1.4
   L-Glutamate + H2O + NADP+ ⇌ 2-Oxoglutarate + H+ + NADPH + Ammonium  (cytosol)
   Genes: gdhA [b1761] or (gltD [b3213] and gltB [b3212])

6. Glutamate synthase (NADPH) (GLUSy), EC 1.4.1.13
   2-Oxoglutarate + L-Glutamine + H+ + NADPH → 2 L-Glutamate + NADP+  (cytosol)
   Genes: gltD [b3213] and gltB [b3212]